One subsystem of Path2Models BMID000000141622, a genome-scale metabolic model of Micromonospora aurantiaca (strain ATCC 27029 / DSM 43813 / JCM 10878 / NBRC 16125 / INA 9442): 1 reaction and 5 genes.
The model assigns no subsystems; reactions are grouped by the KEGG pathway of their KEGG reaction, so a group may be only a fragment of its pathway. Arrows are two-way because the pipeline did not curate directions.

1. Acetyl-CoA:carbon-dioxide ligase (ADP-forming), EC 6.4.1.2
   H(+) + malonyl-CoA(5-) + ADP + phosphate ⇌ acetyl-CoA(4-) + ATP + bicarbonate  (intracellular)
   Genes: Micau_0075 or Micau_3499 or Micau_3500 or Micau_3501 or Micau_0830

Subsystem: Aflatoxin biosynthesis